Phospholipid Biosynthesis (SMP0455047)

Organism: Prevotella nanceiensis DSM 19126 = JCM 15639
Category: Metabolite Pathway / Metabolic
Propagated by homology from SMP0001017

Summary
Phospholipids are membrane components in E. coli. The major phospholipids of E. coli are phosphatidylethanolamine, phosphatidylglycerol, and cardiolipin. All phospholipids contain sn-glycerol-3-phosphate esterified with fatty acids at the sn-1 and sn-2 positions. The reaction starts from a glycerone phosphate (dihydroxyacetone phosphate) produced in glycolysis. The glycerone phosphate is transformed into an sn-glycerol 3-phosphate (glycerol 3 phosphate) by NADPH-driven glycerol-3-phosphate dehydrogenase. sn-Glycerol 3-phosphate is transformed to a 1-acyl-sn-glycerol 3-phosphate (lysophosphatidic acid). This can be achieved by an sn-glycerol-3-phosphate acyltransferase that interacts either with a long-chain acyl-CoA or with an acyl-[acp]. The 1-acyl-sn-glycerol 3-phosphate is transformed into a 1,2-diacyl-sn-glycerol 3-phosphate (phosphatidic acid) through a 1-acylglycerol-3-phosphate O-acyltransferase. This compound is then converted into a CPD-diacylglycerol through a CTP phosphatidate cytididyltransferase. CPD-diacylglycerol can be transformed either into an L-1-phosphatidylserine or an L-1-phosphatidylglycerol-phosphate through a phosphatidylserine synthase or a phosphatidylglycerophosphate synthase, respectively. The L-1-phosphatidylserine transforms into L-1-phosphatidylethanolamine through a phosphatidylserine decarboxylase. On the other hand, L-1-phosphatidylglycerol-phosphate gets transformed into an L-1-phosphatidyl-glycerol through a phosphatidylglycerophosphatase. These 2 products combine to produce a cardiolipin and an ethanolamine. The L-1 phosphatidyl-glycerol can also interact with cardiolipin synthase resulting in a glycerol and a cardiolipin.